142 (SBRG/bigg_models): Tyrosine, Tryptophan, and Phenylalanine Metabolism
Organism: an organism or community that the file does not name
23 reactions and 24 genes.

- H2O + Phosphoenolpyruvate + D-Erythrose 4-phosphate -> Phosphate + 2-Dehydro-3-deoxy-D-arabino-heptonate 7-phosphate in the cytosol. 3-deoxy-D-arabino-heptulosonate 7-phosphate synthetase (EC 2.5.1.54), encoded by EcolC_1082 or EcolC_2908 or EcolC_1927.
- 2-Dehydro-3-deoxy-D-arabino-heptonate 7-phosphate -> Phosphate + 3-Dehydroquinate in the cytosol. 3-dehydroquinate synthase (EC 4.2.3.4), encoded by EcolC_0324.
- 3-Dehydroquinate -> H2O + 3-Dehydroshikimate in the cytosol. 3-dehydroquinate dehydratase, irreversible (EC 4.2.1.10), encoded by EcolC_1938.
- H+ + 3-Dehydroshikimate + NADPH <-> NADP+ + Shikimate in the cytosol. Shikimate dehydrogenase (EC 1.1.1.25, 1.1.1.282), encoded by EcolC_1939 or EcolC_0432.
- Shikimate + ATP -> ADP + H+ + Shikimate 5-phosphate in the cytosol. Shikimate kinase (EC 2.7.1.71), encoded by EcolC_0323 or EcolC_3244.
- Phosphoenolpyruvate + Shikimate 5-phosphate <-> Phosphate + 5-O-(1-Carboxyvinyl)-3-phosphoshikimate in the cytosol. 3-phosphoshikimate 1-carboxyvinyltransferase (EC 2.5.1.19), encoded by EcolC_2688.
- 5-O-(1-Carboxyvinyl)-3-phosphoshikimate -> Phosphate + chorismate in the cytosol. Chorismate synthase (EC 4.2.3.5), encoded by EcolC_1323.
- chorismate + L-Glutamine -> H+ + Anthranilate + Pyruvate + L-Glutamate in the cytosol. Anthranilate synthase (EC 4.1.3.27), encoded by EcolC_2364 and EcolC_2363.
- Acetyl-CoA + Anthranilate -> CoA + N-Acetylanthranilate in the cytosol. Acetyl-CoA:anthranilate acetyltransferase, encoded by EcolC_2193.
- Anthranilate + 5-Phospho-alpha-D-ribose 1-diphosphate -> Diphosphate + N-(5-Phospho-D-ribosyl)anthranilate in the cytosol. Anthranilate phosphoribosyltransferase (EC 2.4.2.18), encoded by EcolC_2364.
- N-(5-Phospho-D-ribosyl)anthranilate -> 1-(2-Carboxyphenylamino)-1-deoxy-D-ribulose 5-phosphate in the cytosol. Phosphoribosylanthranilate isomerase (irreversible) (EC 5.3.1.24), encoded by EcolC_2365.
- H+ + 1-(2-Carboxyphenylamino)-1-deoxy-D-ribulose 5-phosphate -> C'-(3-Indolyl)-glycerol 3-phosphate + CO2 + H2O in the cytosol. Indole-3-glycerol-phosphate synthase (EC 4.1.1.48), encoded by EcolC_2365.
- C'-(3-Indolyl)-glycerol 3-phosphate + L-Serine -> Glyceraldehyde 3-phosphate + H2O + L-Tryptophan in the cytosol. Tryptophan synthase (indoleglycerol phosphate) (EC 4.2.1.20), encoded by EcolC_2367 and EcolC_2366.
- H2O + L-Tryptophan <-> Ammonium + Pyruvate + Indole in the cytosol. Tryptophanase (L-tryptophan) (EC 4.1.99.1), encoded by EcolC_4286.
- Indole + L-Serine -> L-Tryptophan + H2O in the cytosol. Tryptophan synthase (indole) (EC 4.2.1.122, 4.2.1.20), encoded by EcolC_2367 and EcolC_2366.
- C'-(3-Indolyl)-glycerol 3-phosphate -> Glyceraldehyde 3-phosphate + Indole in the cytosol. Tryptophan synthase (indoleglycerol phosphate) (EC 4.1.2.8, 4.2.1.20), encoded by EcolC_2367 and EcolC_2366.
- 2-Oxoglutarate + L-Phenylalanine <-> L-Glutamate + Phenylpyruvate in the cytosol. Phenylalanine transaminase (EC 2.6.1.1, 2.6.1.5, 2.6.1.57), encoded by EcolC_3974 or EcolC_2668 or EcolC_4232.
- L-Tyrosine + 2-Oxoglutarate <-> L-Glutamate + 3-(4-Hydroxyphenyl)pyruvate in the cytosol. Tyrosine transaminase (EC 2.6.1.1, 2.6.1.5, 2.6.1.57), encoded by EcolC_3974 or EcolC_2668.
- chorismate -> Prephenate in the cytosol. Chorismate mutase (EC 5.4.99.5), encoded by EcolC_1084 or EcolC_1083.
- NAD+ + Prephenate -> CO2 + 3-(4-Hydroxyphenyl)pyruvate + NADH in the cytosol. Prephenate dehydrogenase (EC 1.3.1.12), encoded by EcolC_1083.
- H+ + Prephenate -> CO2 + Phenylpyruvate + H2O in the cytosol. Prephenate dehydratase (EC 4.2.1.51, 4.2.1.91), encoded by EcolC_1084.
- NAD+ + Quinate <-> 2 H+ + NADH + 3-Dehydroquinate in the cytosol. Quinate dehydrogenase (EC 1.1.1.24, 1.1.1.282), encoded by EcolC_1939.
- Phosphotyrosine + H2O -> Phosphate + L-Tyrosine in the periplasm. Phospho-L-tyrosine phosphatase (periplasmic), encoded by EcolC_3972.